Pentose phosphate pathway in Mycobacterium tuberculosis H37Rv
Subsystem of 83332.12 (emmamglass/ProbioticsAndWomensHealth), a genome-scale metabolic model of Mycobacterium tuberculosis H37Rv. It holds 15 reactions and 22 genes.
The model file names no subsystems; reactions are grouped by the subsystem or pathway that their identifiers have in BiGG, VMH, KEGG or MetaCyc, so a group may be only a fragment of its pathway.
The model names genes by KEGG entries, such as mtu:Rv1121. These are probably homologs, not this organism's own genes.

1. 6-phosphoglucose dehydrogenase (rxn38115_c), EC 1.1.1.49
   NADP + beta-D-Glucose 6-phosphate <=> 6-phospho-D-glucono-1-5-lactone + NADPH + H+  (cytosol)
   Genes: mtu:Rv1121 or mtu:Rv1447c

2. 6-Phosphogluconolactonase (rxn19018_c), EC 3.1.1.31
   H2O + 6-phospho-D-glucono-1-5-lactone <=> H+ + 6-Phospho-D-gluconate  (cytosol)
   Genes: mtu:Rv1445c

3. Phosphogluconate Dehydrogenase (Decarboxylating) (rxn38009_c), EC 1.1.1.351, 1.1.1.44
   6-Phospho-D-gluconate + NADP <=> NADPH + CO2 + D-Ribulose5-phosphate  (cytosol)
   Genes: mtu:Rv1844c or mtu:Rv1122 or mkr:MKOR_00050 or snu:SPNA45_01674

4. 5-phosphoribose isomerase (rxn38284_c), EC 5.3.1.6
   ribose-5-phosphate <=> D-Ribulose5-phosphate  (cytosol)
   Genes: mtn:ERDMAN_2713

5. Erythrose-4-Phosphate Epimerase (rxn28146_c), EC 5.1.3.1
   D-Ribulose5-phosphate <=> D-Xylulose5-phosphate  (cytosol)
   Genes: mtu:Rv1408

6. Transketolase (rxn34273_c), EC 2.2.1.1
   D-Xylulose5-phosphate + alpha-D-Ribose 5-phosphate <=> Glyceraldehyde3-phosphate + Sedoheptulose7-phosphate  (cytosol)
   Genes: apv:Apar_0129 or rfa:A3L23_04943 or mtu:Rv1449c

7. D-Fructose 6-phosphate:D-glyceraldehyde-3-phosphate glycolaldehyde transferase (rxn27536_c), EC 2.2.1.1
   D-Xylulose5-phosphate + D-Erythrose4-phosphate <=> 6-O-phosphonato-beta-D-fructofuranose + Glyceraldehyde3-phosphate  (cytosol)
   Genes: apv:Apar_0129 or rfa:A3L23_04943 or mtu:Rv1449c

8. Transaldolase (rxn33318_c), EC 2.2.1.2
   Glyceraldehyde3-phosphate + Sedoheptulose7-phosphate <=> D-fructose-6-phosphate + D-Erythrose4-phosphate  (cytosol)
   Genes: mtu:Rv1448c

9. 2-Deoxy-D-Ribose-5-Phosphate Acetaldehyde-Lyase (D-Glyceraldehyde-3-Phosphate-Forming) (rxn00784_c), EC 4.1.2.4
   deoxyribose-5-phosphate <=> Acetaldehyde + Glyceraldehyde3-phosphate  (cytosol)
   Genes: mtu:Rv0478

10. ATP:(R)-glycerate 2-phosphotransferase (rxn27876_c), EC 2.7.1.-, 2.7.1.165, 2.7.1.31
   Glycerate + ATP <=> 2-Phospho-D-glycerate + ADP + H+  (cytosol)
   Genes: mtu:Rv2205c or caer:CSV91_07250

11. D-glucose:ubiquinone oxidoreductase (rxn15633_c), EC 1.1.5.2
   Q + ALPHA-D-GLUCOSE <=> Gluconolactone + QH2  (cytosol)
   Genes: ppru:FDP22_18520 or add:HUW48_12280

12. Phosphoglucomutase (rxn34262_c), EC 5.4.2.2, 5.4.2.7
   Ribose 1-phosphate <=> alpha-D-Ribose 5-phosphate  (cytosol)
   Genes: mtu:Rv3068c or salx:SALLE_v1c03860

13. Ribokinase (rxn33469_c), EC 2.7.1.15
   ATP + D-Ribose <=> ADP + H+ + ribose-5-phosphate  (cytosol)
   Genes: mtu:Rv2436

14. 5-phosphoribose pyrophosphorylase (rxn38273_c), EC 2.7.6.1
   ATP + ribose-5-phosphate <=> PRPP + AMP + H+  (cytosol)
   Genes: mtu:Rv1017c

15. Deoxyribokinase (rxn01987_c), EC 2.7.1.15
   ADP + H+ + deoxyribose-5-phosphate <=> Thyminose + ATP  (cytosol)
   Genes: mtu:Rv2436